RBA model of TFA model of The Consensus Genome-Scale Metabolic Model of Yeast (SchubertP/DeleteriousGenes): Folate biosynthesis
Organism: Saccharomyces cerevisiae S288C
18 reactions and 13 genes.

reaction | equation | compartment | EC | gene rule | PMID
ADCS: 4-amino-4-deoxychorismate synthase | chorismate + L-glutamine → 4-amino-4-deoxychorismate + L-glutamate + flux forward coupling for R_ADCS + fwd efficiency ADCS_enzyme | cytoplasm | 2.6.1.85 | ABZ1 | -
ADCL: 4-aminobenzoate synthase | 4-amino-4-deoxychorismate → 4-aminobenzoate + H+ + pyruvate + flux forward coupling for R_ADCL + fwd efficiency ADCL_enzyme | cytoplasm | 4.1.3.38 | ABZ2 | -
DHFS: dihydrofolate synthase | 7,8-dihydropteroate + ATP + L-glutamate → ADP + dihydrofolic acid + H+ + phosphate + flux forward coupling for R_DHFS + fwd efficiency DHFS_enzyme | cytoplasm | 6.3.2.12 | FOL3 | 11731153
DHFR: dihydrofolate reductase | dihydrofolic acid + H+ + NADPH → NADP(+) + THF + flux forward coupling for R_DHFR + fwd efficiency DHFR_enzyme | cytoplasm | 1.5.1.3 | DFR1 | -
THFGLUS_iso1: tetrahydrofolate:L-glutamate gamma-ligase (ADP-forming) (iso1) | ATP + L-glutamate + THF + rev efficiency THFGLUS_iso1_enzyme ⇌ 5,6,7,8-tetrahydrofolyl-L-glutamic acid + ADP + H+ + phosphate + fwd efficiency THFGLUS_iso1_enzyme | cytoplasm | 6.3.2.17 | RMA1 | 10799479, 21190580
THFGLUS_iso2: tetrahydrofolate:L-glutamate gamma-ligase (ADP-forming) (iso2) | ATP + L-glutamate + THF + rev efficiency THFGLUS_iso2_enzyme ⇌ 5,6,7,8-tetrahydrofolyl-L-glutamic acid + ADP + H+ + phosphate + fwd efficiency THFGLUS_iso2_enzyme | cytoplasm | 6.3.2.17 | MET7 | 10799479, 21190580
DHFRim: dihydrofolate reductase | dihydrofolic acid [mitochondrion] + H+ [mitochondrion] + NADPH [mitochondrion] → NADP(+) [mitochondrion] + THF [mitochondrion] + flux forward coupling for R_DHFRim [cytoplasm] + fwd efficiency DHFRim_enzyme [cytoplasm] | several | 1.5.1.3 | DFR1 | -
GCCm: glycine-cleavage system (mitochondrial) | L-glycine [mitochondrion] + THF [mitochondrion] + NAD [mitochondrion] + 0.0001 glycine cleavage complex H N6-dihydrolipoyl-L-lysine [mitochondrion] → 5,10-methylenetetrahydrofolate [mitochondrion] + NADH [mitochondrion] + ammonium [mitochondrion] + CO2 [mitochondrion] + fwd efficiency GCCm_enzyme [cytoplasm] | several | - | GCV3 and GCV1 and LPD1 and GCV2 | -
GTPCI: GTP cyclohydrolase I | GTP + H2O → 7,8-dihydroneopterin 3'-triphosphate + formate + H+ + flux forward coupling for R_GTPCI + fwd efficiency GTPCI_enzyme | cytoplasm | 3.5.4.16 | FOL2 | -
AKP1: alkaline phosphatase (dihydroneopterin) | 7,8-dihydroneopterin 3'-triphosphate + 3 H2O → 7,8-dihydroneopterin + 2 H+ + 3 phosphate | cytoplasm | 3.1.3.1, 3.1.3.54, 3.1.7.6 | - | -
DNTPPA: dihydroneopterin triphosphate pyrophosphatase | 7,8-dihydroneopterin 3'-triphosphate + H2O → 7,8-dihydroneopterin 3'-phosphate + diphosphate + H+ | cytoplasm | 3.6.1.67 | - | -
DNMPPA: dihydroneopterin monophosphate dephosphorylase | 7,8-dihydroneopterin 3'-phosphate + H2O → 7,8-dihydroneopterin + phosphate | cytoplasm | 3.6.-.- | - | -
r_0347: dihydroneopterin aldolase | 7,8-dihydroneopterin [mitochondrion] → 2-amino-6-(hydroxymethyl)-7,8-dihydropteridin-4-ol [mitochondrion] + glycolaldehyde [mitochondrion] + fwd efficiency r_0347_enzyme [cytoplasm] | several | 2.5.1.15, 2.7.6.3, 4.1.2.25 | FOL1 | -
r_0017: 2-amino-4-hydroxy-6-hydroxymethyldihydropteridine diphosphokinase | 2-amino-6-(hydroxymethyl)-7,8-dihydropteridin-4-ol [mitochondrion] + ATP [mitochondrion] → (2-amino-4-hydroxy-7,8-dihydropteridin-6-yl)methyl trihydrogen diphosphate [mitochondrion] + AMP [mitochondrion] + H+ [mitochondrion] + fwd efficiency r_0017_enzyme [cytoplasm] | several | 2.5.1.15, 2.7.6.3, 4.1.2.25 | FOL1 | -
FOLD3m: dihydropteroate synthase | (2-amino-4-hydroxy-7,8-dihydropteridin-6-yl)methyl trihydrogen diphosphate [mitochondrion] + 4-aminobenzoate [mitochondrion] → 7,8-dihydropteroate [mitochondrion] + diphosphate [mitochondrion] + fwd efficiency FOLD3m_enzyme [cytoplasm] | several | 2.5.1.15, 2.7.6.3, 4.1.2.25 | FOL1 | -
r_0350: dihydropteroate synthase | 2-amino-6-(hydroxymethyl)-7,8-dihydropteridin-4-ol [mitochondrion] + 4-aminobenzoate [mitochondrion] → 7,8-dihydropteroate [mitochondrion] + H2O [mitochondrion] + fwd efficiency r_0350_enzyme [cytoplasm] | several | 2.5.1.15, 2.7.6.3, 4.1.2.25 | FOL1 | -
r_4189: 4a-hydroxytetrahydrobiopterin hydro-lyase | 4a-Hydroxytetrahydrobiopterin [mitochondrion] → H2O [mitochondrion] + Dihydrobiopterin [mitochondrion] + flux forward coupling for R_r_4189 [cytoplasm] + fwd efficiency r_4189_enzyme [cytoplasm] | several | 4.2.1.96 | MCO14 | -
r_4189_REV: 4a-hydroxytetrahydrobiopterin hydro-lyase (rev) | H2O [mitochondrion] + Dihydrobiopterin [mitochondrion] → 4a-Hydroxytetrahydrobiopterin [mitochondrion] + flux reverse coupling for R_r_4189 [cytoplasm] + rev efficiency r_4189_enzyme [cytoplasm] | several | 4.2.1.96 | MCO14 | -